Propanoate metabolism in Parageobacillus toebii
Subsystem of Parageobacillus_toebii_MAG_02_testmultiplegenomes (TheMEMOLab/SalmonMicrobialGenomeAtlas_SMGA), a genome-scale metabolic model of Parageobacillus toebii. It holds 6 reactions and 9 genes.
The model file names no subsystems; reactions are grouped by the subsystem or pathway that their identifiers have in BiGG, VMH, KEGG or MetaCyc, so a group may be only a fragment of its pathway.

1. S methylmalonyl CoA carboxy lyase propanoyl CoA forming, EC 4.1.1.41, 4.1.1.94, 7.2.4.3
   H+ + mmcoa_S -> CO2 + Propanoyl-CoA  (cytosol)
   Genes: Parageobacillus_toebii_MAG_02__testmultiplegenomes.RAST.CDS.2458

2. propanoyl CoA phosphate propanoyltransferase, EC 2.3.1.-, 2.3.1.222, 2.3.1.8
   Phosphate + Propanoyl-CoA <-> CoA + Propanoyl phosphate  (cytosol)
   Genes: Parageobacillus_toebii_MAG_02__testmultiplegenomes.RAST.CDS.1175

3. propanoyl CoA formate C propanoyltransferase, EC 2.3.1.-, 2.3.1.54
   CoA + 2-Oxobutanoate <-> Formate + Propanoyl-CoA  (cytosol)
   Genes: Parageobacillus_toebii_MAG_02__testmultiplegenomes.RAST.CDS.2672 or Parageobacillus_toebii_MAG_02__testmultiplegenomes.RAST.CDS.1830

4. Propionyladenylate CoA propionyltransferase, EC 6.2.1.1, 6.2.1.17
   CoA + Propinol adenylate -> H+ + AMP + Propanoyl-CoA  (cytosol)
   Genes: Parageobacillus_toebii_MAG_02__testmultiplegenomes.RAST.CDS.3268

5. glycerone phosphate phosphate lyase methylglyoxal forming, EC 4.2.3.3
   Dihydroxyacetone phosphate -> Phosphate + Methylglyoxal  (cytosol)
   Genes: Parageobacillus_toebii_MAG_02__testmultiplegenomes.RAST.CDS.2398

6. Propane 1 3 diol NAD plus 1 oxidoreductase, EC 1.1.1.1, 1.1.1.202
   H+ + NADH + Propanal <-> NAD+ + 1-Propanol  (cytosol)
   Genes: Parageobacillus_toebii_MAG_02__testmultiplegenomes.RAST.CDS.1099 or Parageobacillus_toebii_MAG_02__testmultiplegenomes.RAST.CDS.109 or Parageobacillus_toebii_MAG_02__testmultiplegenomes.RAST.CDS.206